Cardiolipin Biosynthesis CL(8:0/a-15:0/i-17:0/18:0) (PW365153)

Organism: Homo sapiens
Category: Metabolic

Summary
Cardiolipin (CL) is an important component of the inner mitochondrial membrane where it constitutes about 20% of the total lipid composition. It is essential for the optimal function of numerous enzymes that are involved in mitochondrial energy metabolism (Wikipedia). Cardiolipin biosynthesis occurs mainly in the mitochondria, but there also exists an alternative synthesis route for CDP-diacylglycerol that takes place in the endoplasmic reticulum. This second route may supplement this pathway. All membrane-localized enzymes are coloured dark green in the image. First, dihydroxyacetone phosphate (or glycerone phosphate) from glycolysis is used by the cytosolic enzyme glycerol-3-phosphate dehydrogenase [NAD(+)] to synthesize sn-glycerol 3-phosphate. Second, the mitochondrial outer membrane enzyme glycerol-3-phosphate acyltransferase esterifies an acyl-group to the sn-1 position of sn-glycerol 3-phosphate to form 1-acyl-sn-glycerol 3-phosphate (lysophosphatidic acid or LPA). Third, the enzyme 1-acyl-sn-glycerol-3-phosphate acyltransferase converts LPA into phosphatidic acid (PA or 1,2-diacyl-sn-glycerol 3-phosphate) by esterifying an acyl-group to the sn-2 position of the glycerol backbone. PA is then transferred to the inner mitochondrial membrane to continue cardiolipin synthesis. Fourth, magnesium-dependent phosphatidate cytidylyltransferase catalyzes the conversion of PA into CDP-diacylglycerol. Fifth, CDP-diacylglycerol--glycerol-3-phosphate 3-phosphatidyltransferase synthesizes phosphatidylglycerophosphate (PGP). Sixth, phosphatidylglycerophosphatase and protein-tyrosine phosphatase dephosphorylates PGP to form phosphatidylglycerol (PG). Last, cardiolipin synthase catalyzes the synthesis of cardiolipin by transferring a phosphatidyl group from a second CDP-diacylglycerol to PG. It requires a divalent metal cation cofactor.

Reactions among these elements
1. Dihydroxyacetone phosphate + NADH => Glycerol 3-phosphate + NAD; catalysed by Glycerol-3-phosphate dehydrogenase [NAD(+)], cytoplasmic (GPD1)
2. Octanoyl-CoA + Glycerol 3-phosphate => Coenzyme A + LysoPA(8:0/0:0); catalysed by Glycerol-3-phosphate acyltransferase (GPAM)
3. LysoPA(8:0/0:0) + Anteisopentadecanoyl-CoA => Coenzyme A + PA(8:0/a-15:0); catalysed by 1-Acyl-sn-glycerol-3-phosphate acyltransferase epsilon

Proteins
Glycerol-3-phosphate dehydrogenase [NAD(+)], cytoplasmic (GPD1, P21695); 1-Acyl-sn-glycerol-3-phosphate acyltransferase epsilon (AGPAT5, Q9NUQ2); Phosphatidate cytidylyltransferase 2 (CDS2, O95674); CDP-diacylglycerol--glycerol-3-phosphate 3-phosphatidyltransferase, mitochondrial (PGS1, Q32NB8); Phosphatidylglycerophosphatase and protein-tyrosine phosphatase 1 (PTPMT1, Q8WUK0); Cardiolipin synthase (CRLS1, Q9UJA2); Glycerol-3-phosphate acyltransferase

Genes in the diagram
GPAM

Metabolites
Anteisopentadecanoyl-CoA; Coenzyme A; Cytidine monophosphate; Cytidine triphosphate; Dihydroxyacetone phosphate; Glycerol 3-phosphate; Hydrogen Ion; LysoPA(8:0/0:0); NAD; NADH; Octanoyl-CoA; PA(8:0/a-15:0); PG(16:0/16:0); Phosphate; Pyrophosphate; Water

References
PMID 16678169, PMID 21173190, PMID 22409430, PMID 18238778, PMID 16460752